Cardiolipin Biosynthesis CL(i-13:0/a-17:0/a-21:0/i-12:0) (SMP0055988, PW056906)

Organism: Homo sapiens
Category: Disease

Description
Cardiolipin (CL) is an important component of the inner mitochondrial membrane where it constitutes about 20% of the total lipid composition. It is essential for the optimal function of numerous enzymes that are involved in mitochondrial energy metabolism. (Wikipedia) Cardiolipin biosynthesis occurs mainly in the mitochondria, but there also exists an alternative synthesis route for CDP-diacylglycerol that takes place in the endoplasmic reticulum. This second route may supplement this pathway. All membrane-localized enzymes are coloured dark green in the image. First, dihydroxyacetone phosphate (or glycerone phosphate) from glycolysis is used by the cytosolic enzyme glycerol-3-phosphate dehydrogenase [NAD(+)] to synthesize sn-glycerol 3-phosphate. Second, the mitochondrial outer membrane enzyme glycerol-3-phosphate acyltransferase esterifies an acyl-group to the sn-1 position of sn-glycerol 3-phosphate to form 1-acyl-sn-glycerol 3-phosphate (lysophosphatidic acid or LPA). Third, the enzyme 1-acyl-sn-glycerol-3-phosphate acyltransferase converts LPA into phosphatidic acid (PA or 1,2-diacyl-sn-glycerol 3-phosphate) by esterifying an acyl-group to the sn-2 position of the glycerol backbone. PA is then transferred to the inner mitochondrial membrane to continue cardiolipin synthesis. Fourth, magnesium-dependent phosphatidate cytidylyltransferase catalyzes the conversion of PA into CDP-diacylglycerol. Fifth, CDP-diacylglycerol--glycerol-3-phosphate 3-phosphatidyltransferase synthesizes phosphatidylglycerophosphate (PGP). Sixth, phosphatidylglycerophosphatase and protein-tyrosine phosphatase dephosphorylates PGP to form phosphatidylglycerol (PG). Last, cardiolipin synthase catalyzes the synthesis of cardiolipin by transferring a phosphatidyl group from a second CDP-diacylglycerol to PG. It requires a divalent metal cation cofactor. Newly synthesized cardiolipins undergo remodeling, a process carried out by the enzyme tafazzin. A mutated tafazzin gene disrupts this post-synthetic remodeling and causes Barth syndrome (BTHS), an X-linked human disease (PMID: 16973164). BTHS patients seem to lack acyl specificity and consequently, many potential cardiolipin species can exist (PMID: 16226238).

Proteins
Phosphatidate cytidylyltransferase 2 (CDS2, O95674); Cardiolipin synthase (CRLS1, Q9UJA2); CDP-diacylglycerol--glycerol-3-phosphate 3-phosphatidyltransferase, mitochondrial (PGS1, Q32NB8); Glycerol-3-phosphate acyltransferase 1, mitochondrial (GPAM, Q9HCL2); Glycerol-3-phosphate dehydrogenase [NAD(+)], cytoplasmic (GPD1, P21695); Phosphatidylglycerophosphatase and protein-tyrosine phosphatase 1 (PTPMT1, Q8WUK0); 1-acyl-sn-glycerol-3-phosphate acyltransferase epsilon (AGPAT5, Q9NUQ2)

Metabolites
Anteisoheptadecanoyl-CoA; CDP-DG(a-21:0/i-12:0); CDP-DG(i-13:0/a-17:0); CL(i-13:0/a-17:0/a-21:0/i-12:0); Coenzyme A; Cytidine monophosphate; Cytidine triphosphate; Dihydroxyacetone phosphate; Glycerol 3-phosphate; Hydrogen Ion; Isotridecanoyl-CoA; LPA(i-13:0/0:0); NAD; NADH; PA(i-13:0/a-17:0); PG(i-13:0/a-17:0); PGP(i-13:0/a-17:0); Phosphate; Pyrophosphate; Water

Reactions
1. NADH + Dihydroxyacetone phosphate + Hydrogen Ion => NAD + Glycerol 3-phosphate; catalyst: Glycerol-3-phosphate dehydrogenase [NAD(+)], cytoplasmic (GPD1)
2. Isotridecanoyl-CoA + Glycerol 3-phosphate => Coenzyme A + LPA(i-13:0/0:0); catalyst: Glycerol-3-phosphate acyltransferase 1, mitochondrial (GPAM)
3. Anteisoheptadecanoyl-CoA + LPA(i-13:0/0:0) => Coenzyme A + PA(i-13:0/a-17:0); catalyst: 1-acyl-sn-glycerol-3-phosphate acyltransferase epsilon (AGPAT5)
4. Cytidine triphosphate + PA(i-13:0/a-17:0) => CDP-DG(i-13:0/a-17:0) + Pyrophosphate; catalyst: Phosphatidate cytidylyltransferase 2 (CDS2); EC 2.7.7.41
5. CDP-DG(i-13:0/a-17:0) + Glycerol 3-phosphate => Cytidine monophosphate + PGP(i-13:0/a-17:0); catalyst: CDP-diacylglycerol--glycerol-3-phosphate 3-phosphatidyltransferase, mitochondrial (PGS1); EC 2.7.8.5
6. Water + PGP(i-13:0/a-17:0) => PG(i-13:0/a-17:0) + Phosphate; catalyst: Phosphatidylglycerophosphatase and protein-tyrosine phosphatase 1 (PTPMT1)
7. CDP-DG(a-21:0/i-12:0) + PG(i-13:0/a-17:0) => Cytidine monophosphate + CL(i-13:0/a-17:0/a-21:0/i-12:0); catalyst: Cardiolipin synthase (CRLS1)

Linked pathways
Glycolysis via Dihydroxyacetone phosphate

References
PMID 16678169, PMID 21173190, PMID 22409430, PMID 18238778, PMID 16460752, PMID 24549054, PMID 7772607, PMID 14702039, PMID 17974005